iGEL601 (margu2/iGEL604-GEM): Xylene degradation
Organism: an organism or community that the file does not name
6 reactions and 2 genes.
The model file names no subsystems; reactions are grouped by the subsystem or pathway that their identifiers have in BiGG, VMH, KEGG or MetaCyc, so a group may be only a fragment of its pathway.

- H2O + NAD+ + 4-Isopropylbenzaldehyde -> NADH + H+ + p-Cumate. p-cumic aldehyde:NAD+ oxidoreductase, encoded by IB49_05715.
- NAD+ + cis-2,3-Dihydroxy-2,3-dihydro-p-cumate -> NADH + H+ + 2,3-Dihydroxy-p-cumate. cis-2,3-dihydroxy-2,3-dihydro-p-cumate:NAD+ oxidoreductase, encoded by IB49_00240.
- H2O + NADP+ + p-Tolualdehyde -> NADPH + 2 H+ + Toluate. p-Methylbenzaldehyde:NADP+ oxidoreductase, encoded by IB49_05715.
- H2O + NAD+ + 2-Hydroxy-5-methyl-cis,cis-muconic semialdehyde -> NADH + H+ + 2-Hydroxy-5-methyl-cis,cis-muconate. 2-hydroxy-5-methyl-cis,cis-muconic semialdehyde:NAD+ 6-oxidoreductase, encoded by IB49_05715.
- H2O + NADP+ + 2-Methylbenzaldehyde -> NADPH + H+ + o-Toluate. rxn03934, encoded by IB49_05715.
- H2O + NADP+ + 3-Methylbenzaldehyde -> NADPH + H+ + m-Methylbenzoate. rxn03935, encoded by IB49_05715.